Phenylalanine metabolism in Roseburia inulinivorans
Subsystem of Roseburia_inulinivorans (ChildrenGutMicrobialGEMs), a genome-scale metabolic model of Roseburia inulinivorans. It holds 3 reactions.

reaction | equation | compartment | EC | gene rule | PMID
rxn04750: (S)-3-hydroxyacyl-CoA:NAD+ oxidoreductase | NAD + (3S)-3-Hydroxyadipyl-CoA ⇌ H+ + NADH + 3-Oxoadipyl-CoA | cytosol | 1.1.1.157 | - | -
rxn00171: acetaldehyde:NAD+ oxidoreductase (CoA-acetylating) | Acetaldehyde + CoA + NAD ⇌ H+ + Acetyl-CoA + NADH | cytosol | 1.2.1.10 | - | -
rxn00493: L-Phenylalanine:2-oxoglutarate aminotransferase | 2-Oxoglutarate + L-Phenylalanine ⇌ L-Glutamate + Phenylpyruvate | cytosol | 2.6.1.1 | - | -